A KEGG organism pathway
Organism: Psychrobacter sp. P2G3 (Prokaryotes > Bacteria > other Gammaproteobacteria > Psychrobacter)
Derived from the reference map by orthology, which does not show that the pathway is active here.

Genes
- AK823_04575: endonuclease III [K10773; EC 3.2.2.-, 4.2.99.18]
- AK823_08465: uracil-DNA glycosylase [K03648; EC 3.2.2.27]
- AK823_12525: adenine glycosylase [K03575; EC 3.2.2.31]
- AK823_00945: 3-methyladenine DNA glycosylase [K03652; EC 3.2.2.21]
- AK823_02215: 5-hydroxymethyluracil DNA glycosylase [K10563; EC 3.2.2.23, 4.2.99.18]
- AK823_06135: 3-methyladenine DNA glycosylase [K01247; EC 3.2.2.21]
- AK823_06555: exodeoxyribonuclease III [K01142; EC 3.1.11.2]
- AK823_02475: DNA polymerase I [K02335; EC 2.7.7.7]
- AK823_09430: recombinase RecJ [K07462; EC 3.1.-.-]
- ligA (AK823_02060): aromatic ring-opening dioxygenase LigA [K01972; EC 6.5.1.2]

The pathway described above: Base excision repair - Psychrobacter sp. P2G3
KEGG pathway pspg03410
Class: Genetic Information Processing > Replication and repair

Base excision repair (BER) is the predominant DNA damage repair pathway for the processing of small base lesions, derived from oxidation and alkylation damages. BER is normally defined as DNA repair initiated by lesion-specific DNA glycosylases and completed by either of the two sub-pathways: short-patch BER where only one nucleotide is replaced and long-patch BER where 2-13 nucleotides are replaced. Each sub-pathway of BER relies on the formation of protein complexes that assemble at the site of the DNA lesion and facilitate repair in a coordinated fashion. This process of complex formation appears to provide an increase in specificity and efficiency to the BER pathway, thereby facilitating the maintenance of genome integrity by preventing the accumulation of highly toxic repair intermediates.
